AGORA2 Escherichia coli O111 H8 str CVM9634: Valine, leucine, and isoleucine metabolism
Organism: Escherichia coli O111 H8 str CVM9634
29 reactions and 28 genes.

1. acyl-CoA dehydrogenase (Isobutiryl-CoA), EC 1.3.8.1
   2 isobutyryl-CoA(4-) + O2 → 2 2-Methylprop-2-enoyl-CoA + 2 H2O  (cytosol)
   Genes: BC62_RS26665

2. dihydroxy-acid dehydratase (2,3-dihydroxy-3-methylbutanoate), EC 4.2.1.9
   (R)-2,3-Dihydroxy-3-methylbutanoate → 3-methyl-2-oxobutanoate + H2O  (cytosol)
   Genes: 1165944.3.1628.peg

3. 3-methyl-2-oxobutanoate synthase, EC 2.3.3.13, 4.1.3.12
   3-Carboxy-3-hydroxy-4-methylpentanoate + CoA + H+ ⇌ 3-methyl-2-oxobutanoate + Acetyl-CoA + H2O  (cytosol)
   Genes: 1165944.3.136.peg

4. Valine Transaminase, EC 2.6.1.42, 2.6.1.6
   2-Oxoglutarate + L-valine ⇌ 3-methyl-2-oxobutanoate + L-glutamate  (cytosol)
   Genes: 1165944.3.1629_18.peg

5. Valine-pyruvate aminotransferase, reversible, EC 2.6.1.66
   Pyruvate + L-valine ⇌ 3-methyl-2-oxobutanoate + L-alanine  (cytosol)
   Genes: 1165944.3.2310.peg

6. Isoleucine Transaminase, EC 2.6.1.42
   2-Oxoglutarate + L-isoleucine ⇌ 3-methyl-2-oxopentanoate + L-glutamate  (cytosol)
   Genes: 1165944.3.1629_18.peg

7. 2-oxoisovalerate dehydrogenase (acylating; 3-methyl-2-oxopentanoate), EC 1.2.1.25
   3-methyl-2-oxopentanoate + CoA + NAD+ → 2-methylbutanoyl-CoA(4-) + CO2 + NADH  (cytosol)

8. (S)-2-methylbutanoyl-CoA:oxygen 2,3-oxidoreductase, EC 1.3.8.1
   2 2-methylbutanoyl-CoA(4-) + O2 → 2 2-methylcrotonoyl-CoA(4-) + 2 H2O  (cytosol)
   Genes: BC62_RS26665

9. Leucine Transaminase, EC 2.6.1.42, 2.6.1.6, 2.6.1.67
   2-Oxoglutarate + L-leucine ⇌ 4-methyl-2-oxopentanoate + L-glutamate  (cytosol)
   Genes: 1165944.3.1629_18.peg

10. 2-oxoisovalerate dehydrogenase (acylating; 4-methyl-2-oxopentaoate), EC 1.2.1.25
   4-methyl-2-oxopentanoate + CoA + NAD+ ⇌ CO2 + Isovaleryl-CoA + NADH  (cytosol)

11. 3 hydroxyisobutyrate dehydrogenase, EC 1.1.1.31
   3-hydroxy-2-methylpropanoate + NAD+ → 2-methyl-3-oxopropanoate + H+ + NADH  (cytosol)
   Genes: BC62_RS18035 or BC62_RS08080

12. (2R,3S)-3-methylmalate:NAD+ oxidoreductase
   D-erythro-3-Methylmalate + NAD+ → 2-Oxobutanoate + CO2 + NADH  (cytosol)
   Genes: 1165944.3.137.peg

13. (S)-2-Aceto-2-hydroxybutanoate pyruvate-lyase (carboxylating), EC 2.2.1.6
   2-Oxobutanoate + Hydroxy ethyl Thiamin diphosphate ⇌ (S)-2-Aceto-2-hydroxybutanoate + Thiamine diphosphate  (cytosol)
   Genes: 1165944.3.131_7.peg or 1165944.3.132_6.peg or 1165944.3.1630_7.peg or 1165944.3.1631_6.peg or 1165944.3.4357_6.peg or 1165944.3.4358_7.peg

14. (S)-2-Aceto-2-hydroxybutanoate isomerase, EC 1.1.1.86, 5.4.99.3
   (S)-2-Aceto-2-hydroxybutanoate ⇌ (R)-3-Hydroxy-3-methyl-2-oxopentanoate  (cytosol)
   Genes: BC62_RS08460

15. (R)-2,3-Dihydroxy-3-methylpentanoate:NADP+ oxidoreductase, EC 1.1.1.86
   (R)-2,3-Dihydroxy-3-methylpentanoate + NADP+ ⇌ (R)-3-Hydroxy-3-methyl-2-oxopentanoate + H+ + NADPH  (cytosol)
   Genes: BC62_RS08460

16. ketol-acid reductoisomerase (2-Acetolactate), EC 1.1.1.86
   (S)-2-Aceto-2-hydroxybutanoate + H+ + NADPH ⇌ (R)-2,3-Dihydroxy-3-methylpentanoate + NADP+  (cytosol)
   Genes: 1165944.3.1625.peg

17. Dihydroxy-acid dehydratase (2,3-dihydroxy-3-methylpentanoate), EC 4.2.1.9
   (R)-2,3-Dihydroxy-3-methylpentanoate → 3-methyl-2-oxopentanoate + H2O  (cytosol)
   Genes: 1165944.3.1628.peg

18. pyruvatethiamin diphosphate acetaldehydetransferase, EC 2.2.1.6
   H+ + Pyruvate + Thiamine diphosphate → CO2 + Hydroxy ethyl Thiamin diphosphate  (cytosol)
   Genes: ((BC62_RS23390 or BC62_RS08485 or BC62_RS00625) and (BC62_RS23385 or BC62_RS00630 or BC62_RS08490)) or BC62_RS00445

19. 2-Acetolactate pyruvate-lyase (carboxylating), EC 2.2.1.6
   (S)-2-Acetolactate + Thiamine diphosphate ⇌ Hydroxy ethyl Thiamin diphosphate + Pyruvate  (cytosol)
   Genes: 1165944.3.131_7.peg or 1165944.3.132_6.peg or 1165944.3.1630_7.peg or 1165944.3.1631_6.peg or 1165944.3.4357_6.peg or 1165944.3.4358_7.peg

20. Lipoamide synthase, EC 1.2.4.1
   S-Acetyldihydrolipoamide + Thiamine diphosphate → Hydroxy ethyl Thiamin diphosphate + lipoamide  (cytosol)
   Genes: BC62_RS00445

21. 3-isopropylmalate dehydrogenase (EC 1.1.1.85)
   3-Carboxy-2-hydroxy-4-methylpentanoate + NAD+ ⇌ 3-Carboxy-4-methyl-2-oxopentanoate + H+ + NADH  (cytosol)
   Genes: 1165944.3.137.peg

22. 2-Oxo-4-methyl-3-carboxypentanoate decarboxylation, EC 1.1.1.85
   3-Carboxy-4-methyl-2-oxopentanoate + H+ → 4-methyl-2-oxopentanoate + CO2  (cytosol)

23. 3-isopropylmalate dehydratase, EC 4.2.1.33
   3-Carboxy-2-hydroxy-4-methylpentanoate ⇌ 2-Isopropylmaleate + H2O  (cytosol)
   Genes: 1165944.3.138_15.peg or 1165944.3.139_16.peg

24. 2-isopropylmalate hydratase, EC 4.2.1.33
   2-Isopropylmaleate + H2O ⇌ 3-Carboxy-3-hydroxy-4-methylpentanoate  (cytosol)
   Genes: 1165944.3.138_15.peg or 1165944.3.139_16.peg

25. ketol-acid reductoisomerase (2,3-dihydroxy-3-methylbutanoate), EC 1.1.1.86
   (R)-2,3-Dihydroxy-3-methylbutanoate + NADP+ ⇌ (S)-2-Acetolactate + H+ + NADPH  (cytosol)
   Genes: 1165944.3.1625.peg

26. (S)-2-Acetolactate isomerase, EC 5.4.99.3, 1.1.1.86
   (S)-2-Acetolactate ⇌ 2-Oxo-3-hydroxyisovalerate  (cytosol)
   Genes: 1165944.3.1625.peg

27. ketol-acid reductoisomerase (2,3-dihydroxy-3-methylbutanoate), EC 1.1.1.86
   (R)-2,3-Dihydroxy-3-methylbutanoate + NADP+ ⇌ 2-Oxo-3-hydroxyisovalerate + H+ + NADPH  (cytosol)
   Genes: 1165944.3.1625.peg

28. 2-Methylacetyl-CoA thiolase, EC 2.3.1.16
   2-methylacetoacetyl-CoA(4-) + CoA → Acetyl-CoA + Propanoyl-CoA  (cytosol)
   Genes: BC62_RS08085 or BC62_RS18030

29. Methylmalonyl Coenzyme A Decarboxylase, EC 4.1.1.9
   H+ + (S)-methylmalonyl-CoA(5-) → CO2 + Propanoyl-CoA  (cytosol)
   Genes: BC62_RS09955